One subsystem of 272947.5 (emmamglass/PATHGENN), a genome-scale metabolic model of Rickettsia prowazekii str. Madrid E: 10 reactions and 11 genes.
The model file names no subsystems; reactions are grouped by the subsystem or pathway that their identifiers have in BiGG, VMH, KEGG or MetaCyc, so a group may be only a fragment of its pathway.
Identifiers like rpr:RP321 are KEGG genes, often of other species, which seem to stand in for this genome's matching genes.

1. Udp-2,3-Bis(3-Hydroxytetradecanoyl)Glucosamine:2,3-Bis-(3-Hydroxytetradecanoyl)-Alpha-D-Glucosaminyl-1-Phosphate 2,3-Bis(3-Hydroxytetradecanoyl)-Glucosaminyltransferase, EC 2.4.1.182
   UDP-2,3-bis(3-hydroxytetradecanoyl)glucosamine + Lipid X ⇌ Lipid A disaccharide + UDP  (cytosol)
   Genes: rpr:RP321 or hmc:HYPMC_2860

2. Lipid-A 4'-Kinase, EC 2.7.1.130
   ATP + Lipid A disaccharide ⇌ Lipid IV(A) + ADP + H+  (cytosol)
   Genes: rpr:RP719

3. Cmp-3-Deoxy-D-Manno-Oct-2-Ulosonate:Lipid Iva 3-Deoxy-D-Manno-Oct-2-Ulosonate Transferase, EC 2.4.99.12
   CMP-KDO + Lipid IV(A) ⇌ KDO-lipid IV(A) + CMP + H+  (cytosol)
   Genes: aper:A0U91_02285 or rpr:RP089

4. Cmp-3-Deoxy-D-Manno-Oct-2-Ulosonate:(Kdo)-Lipid Iva 3-Deoxy-D-Manno-Oct-2-Ulosonate Transferase, EC 2.4.99.13
   KDO-lipid IV(A) + CMP-KDO ⇌ CMP + kdo2-lipid iva + H+  (cytosol)
   Genes: aper:A0U91_02285 or rpr:RP089

5. LAUROYLACYLTRAN-RXN, EC 2.3.1.-, 2.3.1.241
   kdo2-lipid iva + Dodecanoyl-ACP ⇌ Lauroyl-KDO2-lipid IV(A) + ACP  (cytosol)
   Genes: rpr:RP718

6. (R)-3-Hydroxytetradecanoly-[Acyl-Carrier-Protein]:Udp-N-Acetyl-Glucosamine 3-O-(3-Hydroxytetradecanoyl)Transferase, EC 2.3.1.129
   HMA + UDP-N-acetylglucosamine + H+ ⇌ UDP-3-O-(beta-hydroxymyristoyl)-N-acetylglucosamine + ACP  (cytosol)
   Genes: rpr:RP007

7. LpxC deacetylase, EC 3.5.1.108
   UDP-3-O-(beta-hydroxymyristoyl)-N-acetylglucosamine + H2O ⇌ Acetate + UDP-3-O-(beta-hydroxymyristoyl)-D-glucosamine  (cytosol)
   Genes: rpr:RP254

8. (3R)-3-Hydroxymyristoyl-[Acyl-Carrier Protein]:Udp-3-O-[(3R)-3-Hydroxymyristoyl]-Alpha-D-Glucosamine N-Acetyltransferase, EC 2.3.1.191
   UDP-2,3-bis(3-hydroxytetradecanoyl)glucosamine + ACP ⇌ UDP-3-O-(beta-hydroxymyristoyl)-D-glucosamine + HMA  (cytosol)
   Genes: rpr:RP009

9. CTP:3-deoxy-D-manno-octulosonate cytidylyltransferase, EC 2.7.7.38
   KDO + CTP → CMP-KDO + PPi + H+  (cytosol)
   Genes: rpr:RP379

10. 2-Dehydro-3-deoxy-D-octonate-8-phosphate, EC 2.5.1.55, 4.1.2.16
   H2O + Phosphoenolpyruvate + D-Arabinose5-phosphate → 3-Deoxy-D-manno-octulosonate8-phosphate + Phosphate  (cytosol)
   Genes: rpr:RP062

Subsystem: Lipopolysaccharide biosynthesis